Reactions with no subsystem in Xenorhabdus nematophila (strain ATCC 19061 / DSM 3370 / LMG 1036 / NCIB 9965 / AN6) (part 3 of 6)
Subsystem of Path2Models BMID000000141223, a genome-scale metabolic model of Xenorhabdus nematophila (strain ATCC 19061 / DSM 3370 / LMG 1036 / NCIB 9965 / AN6). It holds 776 reactions and 898 genes.

- CoA + a [pyruvate dehydrogenase E2 protein] N6-S-acetyldihydrolipoyl-L-lysine <=> a [pyruvate dehydrogenase E2 protein] N6-dihydrolipoyl-L-lysine + acetyl-CoA(4-) in the intracellular. MNXR24111_i (EC 2.3.1.12), encoded by MetaCyc_GHY4_1085_MONOMER.
- H(+) + CoA + N(1)-acetylspermidine <=> spermidine(3+) + acetyl-CoA(4-) in the intracellular. MNXR4886_i (EC 2.3.1.57), encoded by MetaCyc_GHY4_23_MONOMER or MetaCyc_GHY4_2668_MONOMER.
- H(+) + CoA + Aliphatic-N-Acetyl-Diamines <=> an aliphatic α,ω-diamine + acetyl-CoA(4-) in the intracellular. MNXR20296_i (EC 2.3.1.57), encoded by MetaCyc_GHY4_23_MONOMER or MetaCyc_GHY4_2668_MONOMER.
- H(+) + CoA + dTDP-4-acetamido-4,6-dideoxy-D-galactose <=> dTDP-4-amino-4,6-dideoxy-D-galactose + acetyl-CoA(4-) in the intracellular. TDPFUCACTRANS-RXN.c (EC 2.3.1.-, 2.3.1.210), encoded by MetaCyc_GHY4_394_MONOMER.
- CoA + N(3')-acetyl-2-deoxystreptamine antibiotic <=> a 2-deoxystreptamine antibiotic + acetyl-CoA(4-) in the intracellular. Acetyl-CoA:2-deoxystreptamine-antibiotic N3'-acetyltransferase (EC 2.3.1.81), encoded by MetaCyc_GHY4_3126_MONOMER.
- H2O + acetyl-CoA(4-) + acetoacetyl-CoA <=> H(+) + CoA + (3S)-3-hydroxy-3-methylglutaryl-CoA(5-) in the intracellular. MNXR61984_i (EC 2.3.3.10), encoded by MetaCyc_GHY4_1772_MONOMER.
- CoA + a ribosomal protein-N-acetyl-L-alanine <=> acetyl-CoA(4-) + a ribosomal protein-L-alanine in the intracellular. MNXR19372_i (EC 2.3.1.128), encoded by MetaCyc_GHY4_2138_MONOMER or MetaCyc_GHY4_3598_MONOMER.
- H(+) + CoA + N-acetyl-N6,N6,O-tridemethylpuromycin <=> N6,N6,O-tridemethylpuromycin + acetyl-CoA(4-) in the intracellular. MNXR23817_i, encoded by MetaCyc_GHY4_4336_MONOMER.
- H2O + 3-[(3aS,4S,5R,7aS)-5-hydroxy-7a-methyl-1-oxo-octahydro-1H-inden-4-yl]-3-oxopropanoyl-CoA <=> H(+) + 3-[(3aS,4S,5R,7aS)-5-hydroxy-7a-methyl-1-oxo-octahydro-1H-indene-4-carboxylate + acetyl-CoA(4-) in the intracellular. MNXR22346_i (EC 3.1.2.-), no gene assigned.
- (R)-dihydrolipoamide + acetyl-CoA(4-) <=> CoA + S-acetyldihydrolipoamide in the intracellular. MNXR55828_i (EC 2.3.1.12), encoded by MetaCyc_GHY4_1085_MONOMER.
- 2 H2O + acetyl-CoA(4-) <=> 5 H(+) + CoA + glyoxylate in the intracellular. MNXR22522_i, no gene assigned.
- D-threo-isocitrate(3-) <=> succinate(2-) + glyoxylate in the intracellular. MNXR3074_i (EC 4.1.3.1), encoded by MetaCyc_GHY4_3923_MONOMER.
- H(+) + 2-iminoacetate + H2O <=> NH4(+) + glyoxylate in the intracellular. MNXR62931_i (EC 1.4.3.19), no gene assigned.
- H2O + cystathionine <=> homocysteine zwitterion + NH4(+) + pyruvate in the intracellular. Cystathionine L-homocysteine-lyase (deaminating) (EC 4.4.1.8), encoded by metC [XNC1_3762].
- H2O + [tRNAArg2]-adenosine34 <=> NH4(+) + [tRNAArg2]-inosine34 in the intracellular. MNXR24109_i (EC 3.5.4.-), encoded by MetaCyc_GHY4_3277_MONOMER.
- 4 H(+) + H2O + 4 porphobilinogen(1-) <=> 4 H(+) + 4 NH4(+) + hydroxymethylbilane in the intracellular. MNXR37222_i (EC 2.5.1.61), encoded by MetaCyc_GHY4_409_MONOMER.
- H2O + uroporphyrinogen III(8-) <=> hydroxymethylbilane in the intracellular. MNXR32575_i (EC 4.2.1.75), encoded by MetaCyc_GHY4_408_MONOMER.
- H(+) + NH4(+) <=> NH4(+) in the intracellular. MNXR24226_i, no gene assigned.
- 2 H(+) + H2O + dioxygen + 4-Imidazolone-5-propanoate <=> NH4(+) + formate + 4-oxoglutaramate in the intracellular. MNXR63351_i, no gene assigned.
- H2O + 4-deoxy-4-formamido-α-L-arabinopyranosyl ditrans,octacis-undecaprenyl phosphate <=> 4-amino-4-deoxy-alpha-L-arabinopyranosyl ditrans,octacis-undecaprenyl phosphate + formate in the intracellular. MNXR37985_i, no gene assigned.
- 2 4-amino-4-deoxy-alpha-L-arabinopyranosyl ditrans,octacis-undecaprenyl phosphate + Kdo2-lipid A(6-) <=> (beta-L-Ara4N)2-(KDO)2-lipid A(2-) + 2 ditrans,octacis-undecaprenyl phosphate in the intracellular. MNXR63857_i (EC 2.4.2.43), encoded by MetaCyc_GHY4_1843_MONOMER.
- UDP + 4-deoxy-4-formamido-α-L-arabinopyranosyl ditrans,octacis-undecaprenyl phosphate <=> UDP-4-deoxy-4-formamido-beta-L-arabinose + ditrans,octacis-undecaprenyl phosphate in the intracellular. MNXR63867_i (EC 2.7.8.30), encoded by MetaCyc_GHY4_1840_MONOMER.
- ditrans,octacis-undecaprenyl phosphate + UDP-N-acetylmuramoyl-L-alanyl-γ-D-glutamyl-L-lysyl-D-alanine <=> N-acetylmuramoyl-L-alanyl-γ-D-glutamyl-L-lysyl- D-alanyl-diphosphoundecaprenol + UMP(2-) in the intracellular. MNXR37391_i (EC 2.7.8.13), encoded by MetaCyc_GHY4_1058_MONOMER.
- H(+) + N-acetylmuramoyl-L-alanyl-D-glutamyl-L-lysyl-D-alanine-diphosphoundecaprenyl-N-acetylglucosamine + UDP <=> N-acetylmuramoyl-L-alanyl-γ-D-glutamyl-L-lysyl- D-alanyl-diphosphoundecaprenol + UDP-N-acetyl-alpha-D-glucosamine(2-) in the intracellular. MNXR62354_i (EC 2.4.1.227), encoded by MetaCyc_GHY4_1061_MONOMER.
- H(+) + N-acetylglucosamine--N-acetylmuramyl-(pentapeptide) pyrophosphoryl-decaprenol + UDP <=> N-acetylmuramoyl-pentapeptide-diphospho-decaprenol + UDP-N-acetyl-alpha-D-glucosamine(2-) in the intracellular. MNXR62270_i (EC 2.4.1.227), encoded by MetaCyc_GHY4_1061_MONOMER.
- UDP-N-acetylmuramoyl-L-alanyl-D-glutamyl-6-carboxy-L-lysyl-D-alanyl-D-alanine + trans,octacis-decaprenyl phosphate <=> N-acetylmuramoyl-pentapeptide-diphospho-decaprenol + UMP(2-) in the intracellular. MNXR62269_i (EC 2.7.8.-), encoded by MetaCyc_GHY4_1058_MONOMER.
- UDP-N-acetylmuramoyl-L-alanyl-gamma-D-glutamyl-L-lysyl-D-alanyl-D-alanine(3-) + ditrans,octacis-undecaprenyl phosphate <=> undecaprenyldiphosphonato-N-acetylmuramoyl-L-alanyl-D-gamma-glutamyl-L-lysyl-D-alanyl-D-alanine + UMP(2-) in the intracellular. MNXR36198_i (EC 2.7.8.13), encoded by MetaCyc_GHY4_1058_MONOMER.
- UMP(2-) + H2O <=> uridine + phosphate in the intracellular. RXN-14025, encoded by MetaCyc_GHY4_748_MONOMER.
- UDP + a N-acetyl-D-glucosaminyl-lipopolysaccharide <=> a lipopolysaccharide + UDP-N-acetyl-alpha-D-glucosamine(2-) in the intracellular. MNXR61584_i (EC 2.4.1.56), encoded by MetaCyc_GHY4_168_MONOMER.
- H2O + a lipopolysaccharide <=> O-polysaccharide + lipid A-core in the intracellular. MNXR63109_i, encoded by MetaCyc_GHY4_164_MONOMER or MetaCyc_GHY4_166_MONOMER.
- colanic acid + lipid A-core <=> MLPS + H2O in the intracellular. MNXR63909_i, encoded by MetaCyc_GHY4_164_MONOMER or MetaCyc_GHY4_166_MONOMER.
- H(+) + N(2)-formyl-N(1)-(5-phospho-D-ribosyl)glycinamide(2-) + ADP + phosphate <=> ATP + formate + N(1)-(5-phospho-D-ribosyl)glycinamide(1-) in the intracellular. glycinamide ribonucleotide transformylase (EC 2.1.2.-), no gene assigned.
- H2O + formyl-isoglutamine <=> formate + L-isoglutamine in the intracellular. MNXR22864_i, no gene assigned.
- H2O + GTP <=> H(+) + formate + 7,8-dihydroneopterin 3'-triphosphate(4-) in the intracellular. GTP 7,8-8,9-dihydrolase (EC 3.5.4.16), encoded by MetaCyc_GHY4_1495_MONOMER.
- 3 H(+) + 5'-deoxyadenosine + formate + L-methionine zwitterion + 4-amino-2-methyl-5-phosphonatomethylpyrimidine(2-) + carbon monoxide <=> S-adenosyl-L-methionine + 5-amino-1-(5-phosphonato-D-ribosyl)imidazol-3-ium in the intracellular. MNXR57577_i (EC 4.1.99.17), encoded by MetaCyc_GHY4_587_MONOMER or MetaCyc_GHY4_588_MONOMER.
- H(+) + DNA-6-Methyl-Amino-Purines + S-adenosyl-L-homocysteine <=> DNA-Adenines + S-adenosyl-L-methionine in the intracellular. R02961 (EC 2.1.1.72), encoded by MetaCyc_GHY4_20_MONOMER or MetaCyc_GHY4_59_MONOMER or MetaCyc_GHY4_3079_MONOMER.
- H(+) + 2 S-adenosyl-L-homocysteine + precorrin-2(7-) <=> 2 S-adenosyl-L-methionine + uroporphyrinogen III(8-) in the intracellular. MNXR5286_i (EC 2.1.1.107), encoded by MetaCyc_GHY4_407_MONOMER or MetaCyc_GHY4_1148_MONOMER.
- S-adenosyl-L-homocysteine + N7-methylguanine46 in tRNA <=> guanine46 in tRNA + S-adenosyl-L-methionine in the intracellular. MNXR24845_i (EC 2.1.1.33), encoded by MetaCyc_GHY4_1276_MONOMER.
- H(+) + S-adenosyl-L-homocysteine + a tRNA containing 5-methyluridine54 <=> S-adenosyl-L-methionine + a tRNA uridine54 in the intracellular. MNXR64212_i (EC 2.1.1.35), encoded by MetaCyc_GHY4_1537_MONOMER or MetaCyc_GHY4_274_MONOMER.
- 2 H(+) + S-adenosyl-L-homocysteine + cobalt-precorrin-6A <=> S-adenosyl-L-methionine + cobalt-precorrin-5B in the intracellular. MNXR9218_i (EC 2.1.1.195), encoded by MetaCyc_GHY4_1153_MONOMER.
- H2O + cobalt-precorrin-5A <=> H(+) + cobalt-precorrin-5B + acetaldehyde in the intracellular. MNXR9226_i (EC 3.7.1.12), encoded by MetaCyc_GHY4_1157_MONOMER.
- 4-fluoro-L-threonine zwitterion + acetaldehyde <=> L-threonine zwitterion + fluoroacetaldehyde in the intracellular. fluoroacetaldehyde:L-threonine aldehydetransferase (EC 2.2.1.8), no gene assigned.
- N6-dimethyladenine1518/N6-dimethyladenine1519in 16S rRNA + 4 S-adenosyl-L-homocysteine <=> adenine1518/adenine1519 in 16S rRNA + 4 S-adenosyl-L-methionine in the intracellular. MNXR21608_i (EC 2.1.1.182), encoded by MetaCyc_GHY4_4045_MONOMER.
- H(+) + S-adenosyl-L-homocysteine + ubiquinol-10 <=> S-adenosyl-L-methionine + 3-demethylubiquinol-10 in the intracellular. MNXR23725_i (EC 2.1.1.64), encoded by MetaCyc_GHY4_2849_MONOMER.
- S-adenosyl-L-homocysteine + a methylated methyl acceptor <=> S-adenosyl-L-methionine + a demethylated methyl acceptor in the intracellular. MNXR49698_i (EC 2.1.1.-), no gene assigned.
- S-adenosyl-L-methionine + peptidyl-glutamate <=> a protein-L-glutamate--O5-methyl-ester + S-adenosyl-L-homocysteine in the intracellular. MNXR61903_i (EC 2.1.1.80), encoded by MetaCyc_GHY4_1622_MONOMER.
- methanol + peptidyl-glutamate <=> a protein-L-glutamate--O5-methyl-ester + H2O in the intracellular. MNXR62022_i (EC 3.1.1.61), encoded by MetaCyc_GHY4_1621_MONOMER.
- H(+) + S-adenosyl-L-homocysteine + ubiquinol-8 <=> S-adenosyl-L-methionine + 3-demethylubiquinol-8 in the intracellular. MNXR1632_i (EC 2.1.1.64), encoded by MetaCyc_GHY4_2849_MONOMER.
- H(+) + ubiquinol-7 + S-adenosyl-L-homocysteine <=> S-adenosyl-L-methionine + 3-demethylubiquinol-7 in the intracellular. MNXR23718_i (EC 2.1.1.64), no gene assigned.
- H(+) + S-adenosyl-L-homocysteine + ubiquinol-9 <=> S-adenosyl-L-methionine + 3-demethylubiquinol-9 in the intracellular. MNXR35271_i (EC 2.1.1.64), no gene assigned.
- H(+) + S-adenosyl-L-homocysteine + ubiquinol-6 <=> S-adenosyl-L-methionine + 3-demethylubiquinol-6 in the intracellular. MNXR13760_i (EC 2.1.1.64), encoded by MetaCyc_GHY4_2849_MONOMER.
- S-adenosyl-L-methionine + a reduced flavodoxin + a [formate C acetyltransferase]-glycine <=> a [formate C acetyltransferase]-glycin -2-yl radical + a flavodoxin semiquinone + 5'-deoxyadenosine + L-methionine zwitterion in the intracellular. MNXR49917_i (EC 1.97.1.4), encoded by MetaCyc_GHY4_3307_MONOMER or MetaCyc_GHY4_1560_MONOMER.
- H(+) + biotin + 2 5'-deoxyadenosine + 2 L-methionine zwitterion + an unsulfurated sulfur acceptor <=> dethiobiotin(1-) + 2 S-adenosyl-L-methionine + S-sulfanyl-[acceptor] in the intracellular. MNXR49040_i (EC 2.8.1.6), encoded by MetaCyc_GHY4_1447_MONOMER.
- an L-cysteine desulfurase + S-sulfanyl-[acceptor] <=> an [L-cysteine desulfurase]-S-sulfanyl-L-cysteine + a sulfur acceptor in the intracellular. MNXR49618_i, encoded by MetaCyc_GHY4_1720_MONOMER.
- L-cysteine zwitterion + an L-cysteine desulfurase <=> L-alanine zwitterion + an [L-cysteine desulfurase]-S-sulfanyl-L-cysteine in the intracellular. MNXR24160_i (EC 2.8.1.7), encoded by MetaCyc_GHY4_1720_MONOMER.
- AMP + an L-cysteine desulfurase + a thiocarboxy-adenylated-[ThiS-Protein] <=> an [L-cysteine desulfurase]-S-sulfanyl-L-cysteine + a carboxy-adenylated-[ThiS sulfur-carrier protein] in the intracellular. MNXR22265_i, no gene assigned.
- a carboxy-adenylated small subunit of molybdopterin synthase + an [L-cysteine desulfurase]-S-sulfanyl-L-cysteine <=> a thiocarboxylated small subunit of molybdopterin synthase + AMP + an L-cysteine desulfurase in the intracellular. MNXR22178_i (EC 2.8.1.11), no gene assigned.
- 2 a small subunit of molybdopterin synthase + molybdopterin(3-) <=> 2 a thiocarboxylated small subunit of molybdopterin synthase + precursor Z + H2O in the intracellular. MNXR63500_i (EC 2.8.1.12), no gene assigned.
- diphosphate(3-) + precursor Z <=> GTP in the intracellular. MNXR9544_i (EC 4.1.99.18), encoded by MetaCyc_GHY4_1454_MONOMER.
- a ThiI sulfur-carrier protein + AMP + a thiocarboxy-adenylated-[ThiS-Protein] <=> a [ThiI sulfur-carrier protein]-S-sulfanylcysteine + a carboxy-adenylated-[ThiS sulfur-carrier protein] in the intracellular. MNXR24016_i, no gene assigned.
- L-cysteine zwitterion + a [ThiI sulfur-carrier protein]-L-cysteine <=> a [ThiI sulfur-carrier protein]-S-sulfanylcysteine + L-alanine zwitterion in the intracellular. MNXR49832_i (EC 2.8.1.7), encoded by MetaCyc_GHY4_1720_MONOMER.
- H(+) + L-cysteine zwitterion + a sulfur acceptor <=> L-alanine zwitterion + S-sulfanyl-[acceptor] in the intracellular. MNXR62633_i (EC 2.8.1.7), encoded by MetaCyc_GHY4_1720_MONOMER.
- H2O + 3-sulfino-L-alanine <=> L-alanine zwitterion + HSO(3)(-) in the intracellular. MNXR24150_i (EC 4.4.1.-), encoded by MetaCyc_GHY4_4006_MONOMER.
- H(+) + thioredoxin + trioxidosulfanidosulfate(1-) + O-acetyl-L-serine zwitterion <=> thioredoxin disulfide + acetate + L-cysteine zwitterion + HSO(3)(-) in the intracellular. O3-acetyl-L-serine:thiosulfate 2-amino-2-carboxyethyltransferase (reducing, L-cysteine-forming) (EC 2.5.1.47, 2.5.1.49, 4.2.99.8), encoded by XNC1_RS04080 [XNC1_0973] or XNC1_RS04580 [XNC1_1083] or cysK [XNC1_3211] or cysM [XNC1_3223] or XNC1_RS15725 [XNC1_3737].
- citrate <=> acetate + oxaloacetate in the intracellular. citrate oxaloacetate-lyase (forming acetate from the pro-S carboxymethyl group of citrate) (EC 4.1.3.6), encoded by XNC1_RS05995 [XNC1_1404].
- 2 H(+) + acetate + L-selenocysteine zwitterion <=> H(+) + O-acetyl-L-serine zwitterion + hydrogen selenide in the intracellular. O3-Acetyl-L-serine acetate-lyase (adding hydrogen sulfide) (EC 2.5.1.47), encoded by MetaCyc_GHY4_977_MONOMER or MetaCyc_GHY4_1087_MONOMER or MetaCyc_GHY4_3205_MONOMER or MetaCyc_GHY4_3217_MONOMER.
- H(+) + S-adenosyl-L-homocysteine + acetate + precorrin-6A <=> precorrin-5(8-) + S-adenosyl-L-methionine + H2O in the intracellular. MNXR32316_i (EC 2.1.1.152), no gene assigned.
- precorrin-7: C44H52N4O14 + S-adenosyl-L-methionine <=> precorrin-8X(7-) + S-adenosyl-L-homocysteine + 2 H(+) in the intracellular. RXN-13826, no gene assigned.
- precorrin-6B + S-adenosyl-L-methionine <=> precorrin-7: C44H52N4O14 + S-adenosyl-L-homocysteine + CO(2) + 3 H(+) in the intracellular. RXN-13824, no gene assigned.
- H(+) + precorrin-3A(7-) + S-adenosyl-L-homocysteine <=> S-adenosyl-L-methionine + precorrin-2(7-) in the intracellular. MNXR4115_i (EC 2.1.1.130), encoded by MetaCyc_GHY4_1158_MONOMER.
- H(+) + 5-methyluracil1939 in 23S rRNA + S-adenosyl-L-homocysteine <=> uracil1939 in 23S rRNA + S-adenosyl-L-methionine in the intracellular. MNXR57400_i (EC 2.1.1.190), encoded by MetaCyc_GHY4_889_MONOMER.
- 2 H(+) + S-adenosyl-L-methionine + cobalt-precorrin-7 <=> CO(2) + S-adenosyl-L-homocysteine + cobalt-precorrin-8x in the intracellular. MNXR9219_i (EC 2.1.1.196), encoded by MetaCyc_GHY4_1154_MONOMER.
- cobalt-precorrin-8x <=> cobyrinate in the intracellular. MNXR37818_i, encoded by MetaCyc_GHY4_1152_MONOMER.
- H(+) + S-adenosyl-L-homocysteine + cobalt-precorrin-7 <=> S-adenosyl-L-methionine + cobalt-precorrin-6B in the intracellular. MNXR17541_i (EC 2.1.1.-), encoded by MetaCyc_GHY4_1154_MONOMER.
- H(+) + cobalt-precorrin-6A + NADPH <=> cobalt-precorrin-6B + NADP(+) in the intracellular. MNXR1262_i, encoded by MetaCyc_GHY4_1159_MONOMER.
- H(+) + a cis,cis-delta11,29-3-oxo-C48:2-[acp] + NADPH <=> a cis,cis-delta11,29-3-hydroxy C48:2-[acp] + NADP(+) in the intracellular. MNXR64085_i (EC 1.1.1.100), encoded by MetaCyc_GHY4_706_MONOMER or MetaCyc_GHY4_858_MONOMER or MetaCyc_GHY4_1174_MONOMER or MetaCyc_GHY4_2728_MONOMER or MetaCyc_GHY4_3556_MONOMER.
- H(+) + a cis,cis-delta19,31-3-oxo-C50:2-[acp] + NADPH <=> a cis,cis-delta19,31-3-hydroxyC50:2-[acp] + NADP(+) in the intracellular. MNXR64091_i (EC 1.1.1.100), encoded by MetaCyc_GHY4_706_MONOMER or MetaCyc_GHY4_858_MONOMER or MetaCyc_GHY4_1174_MONOMER or MetaCyc_GHY4_2728_MONOMER or MetaCyc_GHY4_3556_MONOMER.
- 1-pyrroline-3-hydroxy-5-carboxylate + NADP(+) + 2 H2O <=> NADPH + H(+) + 4-hydroxy-L-glutamate: C5H8NO5 in the intracellular. RXN-14050, encoded by MetaCyc_GHY4_1678_MONOMER.
- H(+) + a 3-oxo-cis-Δ7-tetradecenoyl-[acp] + NADPH <=> a 3R-hydroxy cis Δ7-tetradecenoyl-[acp] + NADP(+) in the intracellular. MNXR20965_i (EC 1.1.1.100), encoded by MetaCyc_GHY4_706_MONOMER or MetaCyc_GHY4_858_MONOMER or MetaCyc_GHY4_1174_MONOMER or MetaCyc_GHY4_2728_MONOMER or MetaCyc_GHY4_3556_MONOMER.
- a 3R-hydroxy cis Δ7-tetradecenoyl-[acp] <=> a trans-Δ3-cis-Δ7-tetradecenoyl-[acp] + H2O in the intracellular. MNXR20966_i (EC 4.2.1.59), no gene assigned.
- H(+) + a 3-oxo-cis-vaccenoyl-[acp] + NADPH <=> a (R)-3-hydroxy-cis-vaccenoyl-[acp] + NADP(+) in the intracellular. MNXR23892_i (EC 1.1.1.100), no gene assigned.
- a (R)-3-hydroxy-cis-vaccenoyl-[acp] <=> a cis-vaccen-2-enoyl-[acp] + H2O in the intracellular. MNXR23893_i (EC 4.2.1.59), no gene assigned.
- H(+) + a cis-vaccen-2-enoyl-[acp] + NADPH <=> a cis-vaccenoyl-[acp] + NADP(+) in the intracellular. MNXR23894_i, no gene assigned.
- H(+) + cis-vaccenate + holo-[acyl-carrier protein] <=> a cis-vaccenoyl-[acp] + H2O in the intracellular. MNXR37890_i (EC 3.1.2.14), encoded by MetaCyc_GHY4_1708_MONOMER or MetaCyc_GHY4_1764_MONOMER or MetaCyc_GHY4_2162_MONOMER.
- H(+) + a cis,cis-delta13,25-3-oxo-C44:2-[acp] + NADPH <=> a cis,cis-delta13,25-3-hydroxyC44:2-[acp] + NADP(+) in the intracellular. MNXR64031_i (EC 1.1.1.100), encoded by MetaCyc_GHY4_706_MONOMER or MetaCyc_GHY4_858_MONOMER or MetaCyc_GHY4_1174_MONOMER or MetaCyc_GHY4_2728_MONOMER or MetaCyc_GHY4_3556_MONOMER.
- H(+) + a cis-delta19-3-oxo-C38:1-[acp] + NADPH <=> a cis-delta19-3-hydroxyC38:1-[acp] + NADP(+) in the intracellular. MNXR64012_i (EC 1.1.1.100), no gene assigned.
- H(+) + NADPH + acetoacetyl-CoA <=> (R)-3-hydroxybutanoyl-CoA(4-) + NADP(+) in the intracellular. MNXR63284_i (EC 1.1.1.36), encoded by MetaCyc_GHY4_2728_MONOMER.
- H(+) + NADPH + a 3-oxo-palmitoyl-[acp] <=> an (R)-3-hydroxypalmitoyl-[acp] + NADP(+) in the intracellular. MNXR23882_i (EC 1.1.1.100), no gene assigned.
- H2O + a trans hexadecenoyl-[acp] <=> an (R)-3-hydroxypalmitoyl-[acp] in the intracellular. MNXR20008_i (EC 4.2.1.59), no gene assigned.
- H(+) + a cis-delta11-3-oxo-C30:1-[acp] + NADPH <=> a cis-delta11-3-hydroxyC30:1-[acp] + NADP(+) in the intracellular. MNXR64021_i (EC 1.1.1.100), no gene assigned.
- H(+) + an oxidized flavodoxin + NADPH <=> a reduced flavodoxin + NADP(+) in the intracellular. MNXR20356_i (EC 1.18.1.2), encoded by MetaCyc_GHY4_208_MONOMER.
- a 7-hydroxy-long-chain acyl-[acp]: + a reduced flavodoxin + dioxygen <=> a 7,8-dihydroxy-long-chain acyl-[acp]: + an oxidized flavodoxin + H2O in the intracellular. RXN-13836, no gene assigned.
- acyl-[acyl-carrier protein] + a reduced flavodoxin + dioxygen <=> a 7-hydroxy-long-chain acyl-[acp]: + an oxidized flavodoxin + H2O in the intracellular. RXN-13835, no gene assigned.
- H2O + dGTP(3-) + an oxidized flavodoxin <=> a reduced flavodoxin + GTP in the intracellular. MNXR24366_i, no gene assigned.
- H2O + dATP + an oxidized flavodoxin <=> ATP + a reduced flavodoxin in the intracellular. MNXR24365_i, no gene assigned.
- H2O + dCTP(3-) + an oxidized flavodoxin <=> a reduced flavodoxin + CTP(3-) in the intracellular. MNXR24363_i, no gene assigned.
- H(+) + a 1,2-diacylglycerol-3-phosphate + CTP(3-) <=> diphosphate(3-) + a CDP-2,3,4-saturated-diacylglycerol in the intracellular. MNXR63932_i (EC 2.7.7.41), encoded by MetaCyc_GHY4_3977_MONOMER.
- Dimethylallyl diphosphate + polynucleotide <=> diphosphate(3-) + a tRNA containing N6-dimethylallyladenosine in the intracellular. MNXR63935_i (EC 2.5.1.75), encoded by MetaCyc_GHY4_458_MONOMER.
- 2'-deoxyribonucleoside triphosphate + DNA <=> diphosphate(3-) + DNA in the intracellular. Deoxynucleoside triphosphate:DNA deoxynucleotidyltransferase (EC 2.7.7.31, 2.7.7.49, 2.7.7.7), encoded by MetaCyc_GHY4_120_MONOMER or MetaCyc_GHY4_121_MONOMER or MetaCyc_GHY4_315_MONOMER or MetaCyc_GHY4_1810_MONOMER or MetaCyc_GHY4_1813_MONOMER or MetaCyc_GHY4_1814_MONOMER or MetaCyc_GHY4_1901_MONOMER or MetaCyc_GHY4_2592_MONOMER or MetaCyc_GHY4_3670_MONOMER or MetaCyc_GHY4_4239_MONOMER or MetaCyc_GHY4_4371_MONOMER or MetaCyc_GHY4_4544_MONOMER or MetaCyc_GHY4_4038_MONOMER or MetaCyc_GHY4_2_MONOMER or MetaCyc_GHY4_957_MONOMER or MetaCyc_GHY4_1250_MONOMER or MetaCyc_GHY4_1339_MONOMER or MetaCyc_GHY4_1925_MONOMER or MetaCyc_GHY4_2722_MONOMER or MetaCyc_GHY4_3597_MONOMER or MetaCyc_GHY4_3681_MONOMER or MetaCyc_GHY4_3968_MONOMER or MetaCyc_GHY4_4236_MONOMER or MetaCyc_GHY4_4307_MONOMER.
- DNA + 2,6-diamino-5-formamido-4-hydroxypyrimidine <=> a DNA containing ring-opened 7-methylguanine + H2O in the intracellular. MNXR36914_i (EC 3.2.2.23), encoded by MetaCyc_GHY4_163_MONOMER.
- H2O + a RNA-DNA hybrid <=> DNA + a nucleoside monophosphate in the intracellular. MNXR61655_i (EC 3.1.26.4), encoded by MetaCyc_GHY4_1884_MONOMER or MetaCyc_GHY4_3680_MONOMER or MetaCyc_GHY4_3969_MONOMER.
- RNase R degradation substrate RNA: + H2O <=> a nucleoside monophosphate + a diribonucleotide: in the intracellular. RXN0-7023, encoded by MetaCyc_GHY4_467_MONOMER.
- H2O + oligonucleotide <=> a nucleoside monophosphate in the intracellular. MNXR61639_i (EC 3.1.13.3), encoded by MetaCyc_GHY4_439_MONOMER.
- a tRNA precursor with a 5' extension and a short 3' extension <=> a tRNA precursor with a 5' extension + a nucleoside monophosphate in the intracellular. MNXR38001_i (EC 3.1.13.5), encoded by MetaCyc_GHY4_2185_MONOMER.
- a tRNA precursor with a 5' extension <=> a single-stranded RNA + an uncharged tRNA in the intracellular. MNXR24308_i (EC 3.1.26.5), encoded by MetaCyc_GHY4_792_MONOMER or MetaCyc_GHY4_3745_MONOMER or MetaCyc_GHY4_4611_MONOMER.
- a tRNA precursor with a 5' extension and a short 3' extension <=> a single-stranded RNA + a tRNA precursor with a short 3' extension in the intracellular. MNXR19665_i (EC 3.1.26.5), encoded by MetaCyc_GHY4_792_MONOMER or MetaCyc_GHY4_3745_MONOMER or MetaCyc_GHY4_4611_MONOMER.
- RNase E degradation substrate mRNA <=> a single-stranded RNA in the intracellular. MNXR19661_i (EC 3.1.26.12), encoded by MetaCyc_GHY4_792_MONOMER or MetaCyc_GHY4_2736_MONOMER or MetaCyc_GHY4_3745_MONOMER.
- RNase E mRNA processing substrate <=> RNase E processing product mRNA + a single-stranded RNA in the intracellular. MNXR24321_i (EC 3.1.26.12), encoded by MetaCyc_GHY4_792_MONOMER or MetaCyc_GHY4_2736_MONOMER or MetaCyc_GHY4_3745_MONOMER.
- 5S rRNA + 2 a single-stranded RNA <=> 9S rRNA in the intracellular. MNXR24322_i (EC 3.1.26.12), encoded by MetaCyc_GHY4_792_MONOMER or MetaCyc_GHY4_2736_MONOMER or MetaCyc_GHY4_3745_MONOMER.
- RNase G degradation substrate mRNA <=> 2 a single-stranded RNA in the intracellular. MNXR24323_i (EC 3.1.26.12), encoded by MetaCyc_GHY4_792_MONOMER or MetaCyc_GHY4_2736_MONOMER or MetaCyc_GHY4_3745_MONOMER.
- RNase III mRNA processing substrate <=> RNase III processing product mRNA + 2 a single-stranded RNA in the intracellular. MNXR19663_i (EC 3.1.26.3), encoded by MetaCyc_GHY4_792_MONOMER or MetaCyc_GHY4_3745_MONOMER or MetaCyc_GHY4_2185_MONOMER or MetaCyc_GHY4_3267_MONOMER.
- messenger RNA <=> 2 a single-stranded RNA in the intracellular. MNXR61664_i (EC 3.1.26.-, 3.1.27.6), encoded by MetaCyc_GHY4_1884_MONOMER.
- a tRNA precursor with a short 3' extension <=> an uncharged tRNA + a nucleoside monophosphate in the intracellular. MNXR38002_i (EC 3.1.13.5), encoded by MetaCyc_GHY4_2185_MONOMER.
- ribonucleoside diphosphate + an uncharged tRNA <=> a tRNA precursor with a short 3' extension + phosphate in the intracellular. MNXR38000_i (EC 2.7.7.56), encoded by MetaCyc_GHY4_179_MONOMER.
- H2O + single-stranded DNA <=> a single-stranded oligodeoxyribonucleotide + a nucleoside monophosphate in the intracellular. MNXR61637_i (EC 3.1.11.6), encoded by MetaCyc_GHY4_1004_MONOMER or MetaCyc_GHY4_1956_MONOMER.
- DNA <=> DNA + a nucleoside monophosphate in the intracellular. MNXR36846_i (EC 3.1.11.2), encoded by MetaCyc_GHY4_2490_MONOMER.
- a tRNA precursor with a 5' extension and a long 3' trailer <=> a tRNA precursor with a 5' extension + a nucleoside monophosphate in the intracellular. MNXR37944_i (EC 3.1.13.1), encoded by MetaCyc_GHY4_114_MONOMER or MetaCyc_GHY4_1397_MONOMER or MetaCyc_GHY4_2399_MONOMER or MetaCyc_GHY4_4333_MONOMER.
- ribonucleoside diphosphate + a tRNA precursor with a 5' extension <=> a tRNA precursor with a 5' extension and a short 3' extension + phosphate in the intracellular. MNXR37999_i (EC 2.7.7.56), encoded by MetaCyc_GHY4_179_MONOMER.
- a tRNA precursor with a 5' extension and a long 3' trailer <=> a tRNA precursor with a 5' extension and a short 3' extension + a nucleoside monophosphate in the intracellular. MNXR37998_i (EC 3.1.13.1), encoded by MetaCyc_GHY4_792_MONOMER or MetaCyc_GHY4_3745_MONOMER or MetaCyc_GHY4_114_MONOMER or MetaCyc_GHY4_1397_MONOMER or MetaCyc_GHY4_2399_MONOMER or MetaCyc_GHY4_4333_MONOMER.
- a polycistronic tRNA precursor <=> a tRNA precursor with a 5' extension and a short 3' extension + a polycistronic tRNA precursor in the intracellular. MNXR24313_i (EC 3.1.26.12), encoded by MetaCyc_GHY4_792_MONOMER or MetaCyc_GHY4_2736_MONOMER or MetaCyc_GHY4_3745_MONOMER.
- a polycistronic tRNA precursor <=> a polycistronic tRNA precursor + a tRNA precursor with a 5' extension and a long 3' trailer in the intracellular. MNXR24306_i (EC 3.1.26.12), encoded by MetaCyc_GHY4_792_MONOMER or MetaCyc_GHY4_2736_MONOMER or MetaCyc_GHY4_3745_MONOMER.
- a nucleoside monophosphate <=> mutated tRNA in the intracellular. MNXR38004_i (EC 3.1.13.1), encoded by MetaCyc_GHY4_114_MONOMER or MetaCyc_GHY4_1397_MONOMER or MetaCyc_GHY4_2399_MONOMER or MetaCyc_GHY4_4333_MONOMER.
- a nucleoside monophosphate <=> RNase II degradation substrate mRNA in the intracellular. MNXR36848_i (EC 3.1.13.1), encoded by MetaCyc_GHY4_792_MONOMER or MetaCyc_GHY4_3745_MONOMER or MetaCyc_GHY4_114_MONOMER or MetaCyc_GHY4_1397_MONOMER or MetaCyc_GHY4_2399_MONOMER or MetaCyc_GHY4_4333_MONOMER.
- H2O + a nucleoside monophosphate <=> ribonucleoside + phosphate in the intracellular. 5'-ribonucleotide phosphohydrolase (EC 3.1.3.31, 3.1.3.5), encoded by MetaCyc_GHY4_748_MONOMER or MetaCyc_GHY4_946_MONOMER or MetaCyc_GHY4_2797_MONOMER or MetaCyc_GHY4_4676_MONOMER.
- H2O + DNA <=> DNA + a nucleoside monophosphate in the intracellular. MNXR61634_i (EC 3.1.11.1), encoded by MetaCyc_GHY4_2747_MONOMER.
- H2O + DNA <=> a double stranded DNA with 5'-terminal phosphate in the intracellular. MNXR61646_i (EC 3.1.21.4, 3.1.21.5), encoded by MetaCyc_GHY4_3643_MONOMER.
- ATP + DNA <=> ADP + a double stranded DNA with 5'-terminal phosphate + phosphate in the intracellular. MNXR36856_i (EC 3.1.21.3), encoded by MetaCyc_GHY4_18_MONOMER or MetaCyc_GHY4_3902_MONOMER.
- DNA + an alkylated nucleobase <=> an alkylated DNA + H2O in the intracellular. MNXR61738_i (EC 3.2.2.21), encoded by MetaCyc_GHY4_3276_MONOMER.
- H(+) + an apo glycine-cleavage complex H protein + lipoate + ATP <=> diphosphate(3-) + AMP + a [glycine-cleavage complex H protein] N6-lipoyl-L-lysine in the intracellular. MNXR24114_i (EC 2.7.7.63), encoded by MetaCyc_GHY4_1326_MONOMER.
- AMP + a [glycine-cleavage complex H protein] N6-lipoyl-L-lysine <=> an apo glycine-cleavage complex H protein + lipoyl-AMP(1-) in the intracellular. MNXR62758_i (EC 2.7.7.63), encoded by MetaCyc_GHY4_1326_MONOMER.
- AMP + a [lipoyl-carrier protein] N6-lipoyl-L-lysine <=> lipoyl-AMP(1-) + lipoylprotein in the intracellular. MNXR63595_i (EC 2.7.7.63), encoded by MetaCyc_GHY4_1326_MONOMER.
- H2O + a [lipoyl-carrier protein] N6-lipoyl-L-lysine <=> lipoate + lipoylprotein in the intracellular. MNXR62751_i (EC 3.5.1.-), no gene assigned.
- a [lipoyl-carrier protein] N6-lipoyl-L-lysine + glycine cleavage system lipoyl carrier <=> a [glycine-cleavage complex H protein] N6-lipoyl-L-lysine + lipoylprotein in the intracellular. MNXR62752_i (EC 2.3.1.200), no gene assigned.
- diphosphate(3-) + AMP + a (R)-2-hydroxy straight chain 2,3,4-saturated fatty acyl CoA <=> CoA + ATP + a (R)-2-hydroxy straight chain 2,3,4-saturated fatty acid in the intracellular. MNXR64146_i (EC 6.2.1.-), no gene assigned.
- H(+) + MoO2-molybdopterin cofactor + GTP <=> diphosphate(3-) + Mo(VI)-molybdopterin guanine dinucleotide in the intracellular. MNXR63860_i (EC 2.7.7.77), encoded by MetaCyc_GHY4_4304_MONOMER.
- a biotinylated [BCCP monomer] + diphosphate(3-) + AMP <=> a [biotin-carboxyl-carrier protein monomer] + ATP + biotin in the intracellular. MNXR20176_i (EC 6.3.4.15), encoded by MetaCyc_GHY4_287_MONOMER.
- H(+) + canavaninosuccinate + diphosphate(3-) + AMP <=> O-ureidohomoserine + ATP + L-aspartate(1-) in the intracellular. MNXR20784_i (EC 6.3.4.5), encoded by MetaCyc_GHY4_267_MONOMER.
- H(+) + H2O + 8-oxo-dGTP <=> 2 H(+) + diphosphate(3-) + 8-oxo-dGMP in the intracellular. 8-oxo-dGTP diphosphohydrolase (EC 3.6.1.55), encoded by MetaCyc_GHY4_1074_MONOMER.